One subsystem of bin_26_metaspades (gzampieri/coco_paper), a genome-scale metabolic model of an organism or community that the file does not name: 17 reactions and 10 genes.
The model file names no subsystems; reactions are grouped by the subsystem or pathway that their identifiers have in BiGG, VMH, KEGG or MetaCyc, so a group may be only a fragment of its pathway.

1. Murein D,D-endopeptidase (murein4px4px4p) (periplasm)
   H2O + Three disacharide linked murein units (tetrapeptide crosslinked tetrapeptide (A2pm->D-ala) & tetrapeptide corsslinked tetrapeptide (A2pm->D-ala)) (middle of chain) -> Three disacharide linked murein units (tetrapeptide crosslinked tetrapeptide (A2pm->D-ala), one uncrosslinked tetrapaptide) (middle of chain)  (periplasm)

2. Murein lytic transglycosylase (murein4px4p4p) (periplasm)
   Three disacharide linked murein units (tetrapeptide crosslinked tetrapeptide (A2pm->D-ala), one uncrosslinked tetrapaptide) (middle of chain) -> N-Acetyl-D-glucosamine(anhydrous)N-Acetylmuramyl-tetrapeptide + Two disacharide linked murein units, tetrapeptide corsslinked tetrapeptide (A2pm->D-ala) (middle of chain)  (periplasm)
   Genes: bin_26_metaspades__8_43

3. N-Acetyl-D-glucosamine(anhydrous)N-Acetylmuramyl-tetrapeptide amidase (periplasm)
   N-Acetyl-D-glucosamine(anhydrous)N-Acetylmuramyl-tetrapeptide + H2O -> L-alanine-D-glutamate-meso-2,6-diaminoheptanedioate-D-alanine + N-Acetyl-D-glucosamine(anhydrous)N-Acetylmuramic acid  (periplasm)
   Genes: bin_26_metaspades__3_27

4. Tetrapeptide (LalaDgluMdapDala) transport via ABC system (periplasm)
   ATP [cytosol] + H2O [cytosol] + L-alanine-D-glutamate-meso-2,6-diaminoheptanedioate-D-alanine [periplasm] -> L-alanine-D-glutamate-meso-2,6-diaminoheptanedioate-D-alanine [cytosol] + ADP [cytosol] + H+ [cytosol] + Phosphate [cytosol]
   Genes: bin_26_metaspades__1_223 and bin_26_metaspades__5_90

5. Tetrapeptide L,D-carboxypeptidase
   L-alanine-D-glutamate-meso-2,6-diaminoheptanedioate-D-alanine + H2O -> L-alanine-D-glutamate-meso-2,6-diaminoheptanedioate + D-Alanine  (cytosol)
   Genes: bin_26_metaspades__2_87 or bin_26_metaspades__5_80

6. L-alanyl-gamma-D-glutamyl-meso-diaminopimelate hydrolase
   L-alanine-D-glutamate-meso-2,6-diaminoheptanedioate + H2O -> Meso-2,6-Diaminoheptanedioate + L-alanine-D-glutamate  (cytosol)

7. L-alanyl-gamma-glutamate epimerase, EC 5.1.1.20
   L-alanine-D-glutamate <-> L-alanine-L-glutamate  (cytosol)

8. L-alanyl-gamma-L-glutamate peptidase, EC 3.4.13.18
   L-alanine-L-glutamate + H2O -> L-Alanine + L-Glutamate  (cytosol)
   Genes: bin_26_metaspades__3_177

9. UDP-N-acetylmuramate:L-alanyl-gamma-D-glutamyl-meso-diaminopimelate ligase
   L-alanine-D-glutamate-meso-2,6-diaminoheptanedioate + ATP + UDP-N-acetylmuramate -> ADP + H+ + Phosphate + UDP-N-acetylmuramoyl-L-alanyl-D-gamma-glutamyl-meso-2,6-diaminopimelate  (cytosol)

10. Murein D,D-endopeptidase (murein4px4p) (periplasm)
   H2O + Two disacharide linked murein units, tetrapeptide corsslinked tetrapeptide (A2pm->D-ala) (middle of chain) -> Two linked disacharide tetrapeptide murein units (uncrosslinked, middle of chain)  (periplasm)

11. Murein lytic transglycosylase (murein4p4p) (periplasm)
   Two linked disacharide tetrapeptide murein units (uncrosslinked, middle of chain) -> 2 N-Acetyl-D-glucosamine(anhydrous)N-Acetylmuramyl-tetrapeptide  (periplasm)
   Genes: bin_26_metaspades__8_43

12. Murein L,D-endopeptidase (murein3px3p) (periplasm)
   H2O + Two disacharide linked murein units, tripeptide crosslinked tripeptide (A2pm->A2pm) (middle of chain) -> Two linked disacharide tripeptide murein units (uncrosslinked, middle of chain)  (periplasm)
   Genes: bin_26_metaspades__35_16 or bin_26_metaspades__3_188 or bin_26_metaspades__5_7

13. Murein lytic transglycosylase (murein3p3p) (periplasm)
   Two linked disacharide tripeptide murein units (uncrosslinked, middle of chain) -> 2 N-Acetyl-D-glucosamine(anhydrous)N-Acetylmuramyl-tripeptide  (periplasm)
   Genes: bin_26_metaspades__8_43

14. N-Acetyl-D-glucosamine(anhydrous)N-Acetylmuramyl-tripeptide amidase (periplasm)
   N-Acetyl-D-glucosamine(anhydrous)N-Acetylmuramyl-tripeptide + H2O -> L-alanine-D-glutamate-meso-2,6-diaminoheptanedioate + N-Acetyl-D-glucosamine(anhydrous)N-Acetylmuramic acid  (periplasm)
   Genes: bin_26_metaspades__3_27

15. Tripeptide (LalaDgluMdap) transport via ABC system (periplasm)
   ATP [cytosol] + H2O [cytosol] + L-alanine-D-glutamate-meso-2,6-diaminoheptanedioate [periplasm] -> L-alanine-D-glutamate-meso-2,6-diaminoheptanedioate [cytosol] + ADP [cytosol] + H+ [cytosol] + Phosphate [cytosol]
   Genes: bin_26_metaspades__1_223 and bin_26_metaspades__5_90

16. Murein L,D-endopeptidase (murein5px3p) (periplasm)
   H2O + Two disacharide linked murein units, pentapeptide corsslinked tripeptide (A2pm->A2pm) (middle of chain) -> Two linked disacharide pentapeptide and tripeptide murein units (uncrosslinked, middle of chain)  (periplasm)
   Genes: bin_26_metaspades__35_16 or bin_26_metaspades__3_188 or bin_26_metaspades__5_7

17. Murein lytic transglycosylase (murein4p3p) (periplasm)
   Two linked disacharide tetrapeptide and tripeptide murein units (uncrosslinked, middle of chain) -> N-Acetyl-D-glucosamine(anhydrous)N-Acetylmuramyl-tripeptide + N-Acetyl-D-glucosamine(anhydrous)N-Acetylmuramyl-tetrapeptide  (periplasm)
   Genes: bin_26_metaspades__8_43

Genes: bin_26_metaspades__1_223, bin_26_metaspades__5_90, bin_26_metaspades__2_87, bin_26_metaspades__5_80, bin_26_metaspades__3_27, bin_26_metaspades__3_177, bin_26_metaspades__35_16, bin_26_metaspades__3_188, bin_26_metaspades__5_7, bin_26_metaspades__8_43

Subsystem: Murein Recycling